Pathway: Nitrogen cycle - Dechloromonas aromatica
KEGG pathway dar01310
Organism: Dechloromonas aromatica (Prokaryotes > Bacteria > Betaproteobacteria > Dechloromonas)
Genes are placed on KEGG's reference pathway by orthology. The organism may not use every step.
Class: Pathway map

[Denitrification, nitrate => nitrogen (module M00529, complete in this genome)]
1) Nitrate => Nitrite. Nitrite + Acceptor + H2O <=> Nitrate + Reduced acceptor (R00798, EC 1.7.99.-). Catalysed by assimilatory nitrate reductase catalytic subunit: Daro_0814; nitrate reductase (cytochrome): Daro_3515; nitrate reductase (cytochrome), electron transfer subunit: Daro_3514.
  Alternative to step 1: Nitrate => Nitrite. 2 Ferrocytochrome + Nitrate <=> 2 Ferricytochrome + Nitrite + H2O (R03071, EC 1.9.6.1). Catalysed by nitrate reductase (cytochrome): Daro_3515.
2) Nitrite => Nitric oxide. Nitric oxide + H2O + Ferricytochrome c <=> Nitrite + Ferrocytochrome c + H+ (R00783, EC 1.7.2.1). Catalysed by nitrite reductase (NO-forming) / hydroxylamine reductase: Daro_3274, Daro_3323. Alternatively: Nitric oxide + H2O + Oxidized azurin <=> Nitrite + Reduced azurin + H+ (R00785, EC 1.7.2.1). Catalysed by nitrite reductase (NO-forming) / hydroxylamine reductase: Daro_3274, Daro_3323.
3) Nitric oxide => Nitrous oxide. 2 Nitric oxide + 2 Ferrocytochrome c + 2 H+ <=> Nitrous oxide + 2 Ferricytochrome c + H2O (R00294, EC 1.7.2.5). Catalysed by nitric oxide reductase subunit C: Daro_3190; nitric oxide reductase subunit B: Daro_3191.
4) Nitrous oxide => Nitrogen. Nitrogen + 2 Ferricytochrome c + H2O <=> Nitrous oxide + 2 Ferrocytochrome c + 2 H+ (R02804, EC 1.7.2.4). Catalysed by nitrous-oxide reductase: Daro_1571, Daro_1575.

[Further reactions]
  Nitrogen => Ammonia. 16 ATP + Nitrogen + 8 Reduced ferredoxin + 8 H+ + 16 H2O <=> 16 Orthophosphate + 16 ADP + 8 Oxidized ferredoxin + 2 Ammonia + Hydrogen (R05185, EC 1.18.6.1). Catalysed by nitrogenase molybdenum-iron protein alpha chain: Daro_1414; nitrogenase iron protein NifH: Daro_1415; nitrogenase molybdenum-iron protein beta chain: Daro_1413.
  Nitrite => Ammonia. Ammonia + 3 NAD+ + 2 H2O <=> Nitrite + 3 NADH + 3 H+ (R00787, EC 1.7.1.4). Catalysed by nitrite reductase [NAD(P)H] small subunit: Daro_0817; nitrite reductase [NAD(P)H] large subunit: Daro_0816.

[Modules complete in this genome]
  Denitrification, nitrate => nitrogen (M00529)
  Assimilatory nitrate reduction, nitrate => ammonia (M00531)
  Nitrogen fixation, nitrogen => ammonia (M00175)
